iCHO_K1_published (KontoravdiLab/Bilevel-strain-design): TRANSPORT, EXTRACELLULAR (part 7 of 8)
Organism: an organism or community that the file does not name
1284 reactions and 164 genes.

- Sodium (1+) [extracellular space] + L-serine [cytosol] + L-threonine [extracellular space] → Sodium (1+) [cytosol] + L-serine [extracellular space] + L-threonine [cytosol]. L-serine/L-threonine Na-dependent exchange (Thr-L in), encoded by 100689351 or 100763902.
- Sodium (1+) [extracellular space] + L-serine [extracellular space] + L-threonine [cytosol] → Sodium (1+) [cytosol] + L-serine [cytosol] + L-threonine [extracellular space]. L-serine/L-threonine Na-dependent exchange (Ser-L in), encoded by 100689351 or 100763902.
- L-serine [extracellular space] + L-tryptophan [cytosol] ⇌ L-serine [cytosol] + L-tryptophan [extracellular space]. Amino Acid-Polyamine-Organocation (APC) TCDB:2.A.3.8.1, no gene assigned.
- L-serine [extracellular space] + L-tyrosine [cytosol] ⇌ L-serine [cytosol] + L-tyrosine [extracellular space]. Amino Acid-Polyamine-Organocation (APC) TCDB:2.A.3.8.1, no gene assigned.
- L-serine [extracellular space] + L-valine [cytosol] ⇌ L-serine [cytosol] + L-valine [extracellular space]. Amino Acid-Polyamine-Organocation (APC) TCDB:2.A.3.8.1, no gene assigned.
- L-serine [extracellular space] + L-threonine [cytosol] ⇌ L-serine [cytosol] + L-threonine [extracellular space]. Amino Acid-Polyamine-Organocation (APC) TCDB:2.A.3.8.1, no gene assigned.
- L-serine [extracellular space] ⇌ L-serine [cytosol]. Major Facilitator(MFS) TCDB:2.A.1.44.1, no gene assigned.
- Sodium (1+) [extracellular space] + L-threonine [extracellular space] + L-valine [cytosol] → Sodium (1+) [cytosol] + L-threonine [cytosol] + L-valine [extracellular space]. Y+LAT2 Utilized transport, encoded by 100760403 and 100689315.
- Sodium (1+) [extracellular space] + L-threonine [cytosol] + L-tyrosine [extracellular space] → Sodium (1+) [cytosol] + L-threonine [extracellular space] + L-tyrosine [cytosol]. Y+LAT2 Utilized transport, encoded by 100760403 and 100689315.
- Sodium (1+) [extracellular space] + L-threonine [extracellular space] → Sodium (1+) [cytosol] + L-threonine [cytosol]. L-threonine via sodium symport, encoded by 100769511 or 100689188 or 100769795 or 100751194 or 100758864 or 100769158 or 100762871 or 100762288.
- Sodium (1+) [extracellular space] + L-threonine [cytosol] + L-valine [extracellular space] → Sodium (1+) [cytosol] + L-threonine [extracellular space] + L-valine [cytosol]. Y+LAT2 Utilized transport, encoded by 100760403 and 100689315.
- L-threonine [cytosol] + L-tryptophan [extracellular space] ⇌ L-threonine [extracellular space] + L-tryptophan [cytosol]. Amino Acid-Polyamine-Organocation (APC) TCDB:2.A.3.8.1, no gene assigned.
- L-threonine [cytosol] + L-tyrosine [extracellular space] ⇌ L-threonine [extracellular space] + L-tyrosine [cytosol]. Amino Acid-Polyamine-Organocation (APC) TCDB:2.A.3.8.1, no gene assigned.
- L-threonine [extracellular space] ⇌ L-threonine [cytosol]. Major Facilitator(MFS) TCDB:2.A.1.44.1, no gene assigned.
- L-tryptophan [extracellular space] + L-tyrosine [cytosol] ⇌ L-tryptophan [cytosol] + L-tyrosine [extracellular space]. Amino Acid-Polyamine-Organocation (APC) TCDB:2.A.3.8.1, no gene assigned.
- Sodium (1+) [extracellular space] + L-tryptophan [cytosol] + L-tyrosine [extracellular space] → Sodium (1+) [cytosol] + L-tryptophan [extracellular space] + L-tyrosine [cytosol]. Y+LAT2 Utilized transport, encoded by 100760403 and 100689315.
- Sodium (1+) [extracellular space] + L-tryptophan [extracellular space] + L-valine [cytosol] → Sodium (1+) [cytosol] + L-tryptophan [cytosol] + L-valine [extracellular space]. Y+LAT2 Utilized transport, encoded by 100760403 and 100689315.
- Sodium (1+) [extracellular space] + L-tryptophan [cytosol] + L-valine [extracellular space] → Sodium (1+) [cytosol] + L-tryptophan [extracellular space] + L-valine [cytosol]. Y+LAT2 Utilized transport, encoded by 100760403 and 100689315.
- Sodium (1+) [extracellular space] + L-tryptophan [extracellular space] → Sodium (1+) [cytosol] + L-tryptophan [cytosol]. L-tryptophan transport in via sodium symport, encoded by 100751194 or 100758864 or 100769158 or 100762871 or 100762288.
- L-tryptophan [extracellular space] + L-valine [cytosol] ⇌ L-tryptophan [cytosol] + L-valine [extracellular space]. Amino Acid-Polyamine-Organocation (APC) TCDB:2.A.3.8.1, no gene assigned.
- Sodium (1+) [extracellular space] + L-valine [extracellular space] → Sodium (1+) [cytosol] + L-valine [cytosol]. L-valine transport in via sodium symport, encoded by 100751194 or 100758864 or 100769158 or 100762871 or 100762288.
- Sodium (1+) [extracellular space] + L-tyrosine [extracellular space] + L-valine [cytosol] → Sodium (1+) [cytosol] + L-tyrosine [cytosol] + L-valine [extracellular space]. Y+LAT2 Utilized transport, encoded by 100760403 and 100689315.
- L-tyrosine [extracellular space] + L-valine [cytosol] ⇌ L-tyrosine [cytosol] + L-valine [extracellular space]. Amino Acid-Polyamine-Organocation (APC) TCDB:2.A.3.8.1, no gene assigned.
- L-valine [extracellular space] ⇌ L-valine [cytosol]. L-valine transport via diffusion (extracellular to cytosol), encoded by 100757617 or 100767730.
- Sodium (1+) [extracellular space] + L-tyrosine [extracellular space] → Sodium (1+) [cytosol] + L-tyrosine [cytosol]. L-tyrosine transport in via sodium symport, encoded by 100751194 or 100758864 or 100769158 or 100762871 or 100762288.
- L-lysinium(1+) [cytosol] + Sodium (1+) [extracellular space] + L-serine [extracellular space] → L-lysinium(1+) [extracellular space] + Sodium (1+) [cytosol] + L-serine [cytosol]. Serine/Lysine Na-dependent exchange (Ser in), encoded by 100765887 and 100768258.
- H+ [extracellular space] + L-serine [extracellular space] → H+ [cytosol] + L-serine [cytosol]. Major Facilitator(MFS) TCDB:2.A.18.8.1, no gene assigned.
- 2 Sodium (1+) [extracellular space] + (R)-Pantothenate [extracellular space] → 2 Sodium (1+) [cytosol] + (R)-Pantothenate [cytosol]. Pantothenate sodium symporter  II, encoded by 100765026.
- ATP(4-) [cytosol] + H2O [cytosol] + 2 Sodium (1+) [extracellular space] + (R)-Pantothenate [extracellular space] → ADP(3-) [cytosol] + H+ [cytosol] + 2 Sodium (1+) [cytosol] + phosphate [cytosol] + (R)-Pantothenate [cytosol]. Pantothenate sodium symporter II, encoded by 100765026.
- Orotate [extracellular space] ⇌ Orotate [cytosol]. Postulated transport reaction, no gene assigned.
- H+ [cytosol] + potassium [extracellular space] ⇌ H+ [extracellular space] + potassium [cytosol]. KHte, no gene assigned.
- potassium [cytosol] → potassium [extracellular space]. Utilized transport, no gene assigned.
- L-aspartate(1-) [extracellular space] + Sodium (1+) [extracellular space] → L-aspartate(1-) [cytosol] + Sodium (1+) [cytosol]. Major Facilitator(MFS) TCDB:2.A.18.6.3, no gene assigned.
- Reduced glutathione [cytosol] + Bicarbonate [cytosol] + taurocholic acid [extracellular space] ⇌ Reduced glutathione [extracellular space] + Bicarbonate [extracellular space] + taurocholic acid [cytosol]. Resistance-Nodulation-Cell Division (RND) TCDB:2.A.60.1.14, no gene assigned.
- Reduced glutathione [cytosol] + Bicarbonate [cytosol] + taurochenodeoxycholic acid [extracellular space] ⇌ Reduced glutathione [extracellular space] + Bicarbonate [extracellular space] + taurochenodeoxycholic acid [cytosol]. Resistance-Nodulation-Cell Division (RND) TCDB:2.A.60.1.14, no gene assigned.
- bilirubin(2-) [extracellular space] + Reduced glutathione [cytosol] + Bicarbonate [cytosol] ⇌ bilirubin(2-) [cytosol] + Reduced glutathione [extracellular space] + Bicarbonate [extracellular space]. Resistance-Nodulation-Cell Division (RND) TCDB:2.A.60.1.14, no gene assigned.
- Reduced glutathione [cytosol] + Bicarbonate [cytosol] + L-thyroxine [extracellular space] ⇌ Reduced glutathione [extracellular space] + Bicarbonate [extracellular space] + L-thyroxine [cytosol]. Resistance-Nodulation-Cell Division (RND) TCDB:2.A.60.1.14, no gene assigned.
- Reduced glutathione [cytosol] + Bicarbonate [cytosol] + 3,3',5-triiodo-L-thyronine [extracellular space] ⇌ Reduced glutathione [extracellular space] + Bicarbonate [extracellular space] + 3,3',5-triiodo-L-thyronine [cytosol]. Resistance-Nodulation-Cell Division (RND) TCDB:2.A.60.1.14, no gene assigned.
- Reduced glutathione [cytosol] + Bicarbonate [cytosol] + prostaglandin E2(1-) [extracellular space] ⇌ Reduced glutathione [extracellular space] + Bicarbonate [extracellular space] + prostaglandin E2(1-) [cytosol]. Resistance-Nodulation-Cell Division (RND) TCDB:2.A.60.1.14, no gene assigned.
- Reduced glutathione [cytosol] + Bicarbonate [cytosol] + leukotriene C4(2-) [extracellular space] ⇌ Reduced glutathione [extracellular space] + Bicarbonate [extracellular space] + leukotriene C4(2-) [cytosol]. Resistance-Nodulation-Cell Division (RND) TCDB:2.A.60.1.5, no gene assigned.
- bis(beta-glucosyluronate)bilirubin [extracellular space] + Reduced glutathione [cytosol] + Bicarbonate [cytosol] ⇌ bis(beta-glucosyluronate)bilirubin [cytosol] + Reduced glutathione [extracellular space] + Bicarbonate [extracellular space]. Resistance-Nodulation-Cell Division (RND) TCDB:2.A.60.1.5, no gene assigned.
- ATP(4-) [cytosol] + bis(beta-glucosyluronate)bilirubin [cytosol] + H2O [cytosol] → ADP(3-) [cytosol] + bis(beta-glucosyluronate)bilirubin [extracellular space] + H+ [cytosol] + phosphate [cytosol]. bilirubin beta-diglucuronide transport MDR, encoded by 100689220 or 100689208.
- bis(beta-glucosyluronate)bilirubin [extracellular space] ⇌ bis(beta-glucosyluronate)bilirubin [cytosol]. Organic anion transporter 5 Utilized transport, no gene assigned.
- Reduced glutathione [cytosol] + Bicarbonate [cytosol] + leukotriene E4(1-) [extracellular space] ⇌ Reduced glutathione [extracellular space] + Bicarbonate [extracellular space] + leukotriene E4(1-) [cytosol]. Resistance-Nodulation-Cell Division (RND) TCDB:2.A.60.1.5, no gene assigned.
- Bilirubin monoglucuronide [extracellular space] + Reduced glutathione [cytosol] + Bicarbonate [cytosol] ⇌ Bilirubin monoglucuronide [cytosol] + Reduced glutathione [extracellular space] + Bicarbonate [extracellular space]. Resistance-Nodulation-Cell Division (RND) TCDB:2.A.60.1.5, no gene assigned.
- ATP(4-) [cytosol] + Bilirubin monoglucuronide [cytosol] + H2O [cytosol] → ADP(3-) [cytosol] + Bilirubin monoglucuronide [extracellular space] + H+ [cytosol] + phosphate [cytosol]. bilirubin monoglucuronide transport MDR, encoded by 100689220 or 100689208.
- Bilirubin monoglucuronide [extracellular space] ⇌ Bilirubin monoglucuronide [cytosol]. Organic anion transporter 5 Utilized transport, no gene assigned.
- Reduced glutathione [cytosol] + Bicarbonate [cytosol] + histamium [extracellular space] ⇌ Reduced glutathione [extracellular space] + Bicarbonate [extracellular space] + histamium [cytosol]. Resistance-Nodulation-Cell Division (RND) TCDB:2.A.60.1.14, no gene assigned.
- Reduced glutathione [cytosol] + Bicarbonate [cytosol] + Norepinephrine [extracellular space] ⇌ Reduced glutathione [extracellular space] + Bicarbonate [extracellular space] + Norepinephrine [cytosol]. Resistance-Nodulation-Cell Division (RND) TCDB:2.A.60.1.14, no gene assigned.
- Reduced glutathione [cytosol] + Bicarbonate [cytosol] + serotonin(1+) [extracellular space] ⇌ Reduced glutathione [extracellular space] + Bicarbonate [extracellular space] + serotonin(1+) [cytosol]. Resistance-Nodulation-Cell Division (RND) TCDB:2.A.60.1.14, no gene assigned.
- arachidonate [extracellular space] + Reduced glutathione [cytosol] + Bicarbonate [cytosol] ⇌ arachidonate [cytosol] + Reduced glutathione [extracellular space] + Bicarbonate [extracellular space]. Resistance-Nodulation-Cell Division (RND) TCDB:2.A.60.1.2, no gene assigned.
- arachidonate [extracellular space] ⇌ arachidonate [cytosol]. fatty acid transport via diffusion, no gene assigned.
- arachidonate [cytosol] + ATP(4-) [cytosol] + H2O [cytosol] → ADP(3-) [cytosol] + arachidonate [extracellular space] + H+ [cytosol] + phosphate [cytosol]. ATP-binding Cassette (ABC) TCDB:3.A.1.211.1, no gene assigned.
- Reduced glutathione [cytosol] + Bicarbonate [cytosol] + leukotriene D4(1-) [extracellular space] ⇌ Reduced glutathione [extracellular space] + Bicarbonate [extracellular space] + leukotriene D4(1-) [cytosol]. Resistance-Nodulation-Cell Division (RND) TCDB:2.A.60.1.2, no gene assigned.
- Reduced glutathione [cytosol] + Bicarbonate [cytosol] + leukotriene A4(1-) [extracellular space] ⇌ Reduced glutathione [extracellular space] + Bicarbonate [extracellular space] + leukotriene A4(1-) [cytosol]. Resistance-Nodulation-Cell Division (RND) TCDB:2.A.60.1.2, no gene assigned.
- Reduced glutathione [cytosol] + Bicarbonate [cytosol] + leukotriene B4(1-) [extracellular space] ⇌ Reduced glutathione [extracellular space] + Bicarbonate [extracellular space] + leukotriene B4(1-) [cytosol]. Resistance-Nodulation-Cell Division (RND) TCDB:2.A.60.1.2, no gene assigned.
- Reduced glutathione [cytosol] + Bicarbonate [cytosol] + leukotriene F4 [extracellular space] ⇌ Reduced glutathione [extracellular space] + Bicarbonate [extracellular space] + leukotriene F4 [cytosol]. Resistance-Nodulation-Cell Division (RND) TCDB:2.A.60.1.2, no gene assigned.
- prostaglandin A1(1-) [extracellular space] + Reduced glutathione [cytosol] + Bicarbonate [cytosol] ⇌ prostaglandin A1(1-) [cytosol] + Reduced glutathione [extracellular space] + Bicarbonate [extracellular space]. Resistance-Nodulation-Cell Division (RND) TCDB:2.A.60.1.2, no gene assigned.
- prostaglandin A1(1-) [extracellular space] ⇌ prostaglandin A1(1-) [cytosol]. Organic anion transporter 5 Utilized transport, no gene assigned.
- Prostaglandin A2 [extracellular space] + Reduced glutathione [cytosol] + Bicarbonate [cytosol] ⇌ Prostaglandin A2 [cytosol] + Reduced glutathione [extracellular space] + Bicarbonate [extracellular space]. Resistance-Nodulation-Cell Division (RND) TCDB:2.A.60.1.2, no gene assigned.
- Prostaglandin A2 [extracellular space] ⇌ Prostaglandin A2 [cytosol]. Organic anion transporter 5 Utilized transport, no gene assigned.
- prostaglandin-b1 [extracellular space] + Reduced glutathione [cytosol] + Bicarbonate [cytosol] ⇌ prostaglandin-b1 [cytosol] + Reduced glutathione [extracellular space] + Bicarbonate [extracellular space]. Resistance-Nodulation-Cell Division (RND) TCDB:2.A.60.1.2, no gene assigned.
- prostaglandin-b1 [extracellular space] ⇌ prostaglandin-b1 [cytosol]. Organic anion transporter 5 Utilized transport, no gene assigned.
- prostaglandin-b2 [extracellular space] + Reduced glutathione [cytosol] + Bicarbonate [cytosol] ⇌ prostaglandin-b2 [cytosol] + Reduced glutathione [extracellular space] + Bicarbonate [extracellular space]. Resistance-Nodulation-Cell Division (RND) TCDB:2.A.60.1.2, no gene assigned.
- prostaglandin-b2 [extracellular space] ⇌ prostaglandin-b2 [cytosol]. Organic anion transporter 5 Utilized transport, no gene assigned.
- prostaglandin C1(1-) [extracellular space] + Reduced glutathione [cytosol] + Bicarbonate [cytosol] ⇌ prostaglandin C1(1-) [cytosol] + Reduced glutathione [extracellular space] + Bicarbonate [extracellular space]. Resistance-Nodulation-Cell Division (RND) TCDB:2.A.60.1.2, no gene assigned.
- prostaglandin C1(1-) [extracellular space] ⇌ prostaglandin C1(1-) [cytosol]. Organic anion transporter 5 Utilized transport, no gene assigned.
- prostaglandin-c2 [extracellular space] + Reduced glutathione [cytosol] + Bicarbonate [cytosol] ⇌ prostaglandin-c2 [cytosol] + Reduced glutathione [extracellular space] + Bicarbonate [extracellular space]. Resistance-Nodulation-Cell Division (RND) TCDB:2.A.60.1.2, no gene assigned.
- prostaglandin-c2 [extracellular space] ⇌ prostaglandin-c2 [cytosol]. Organic anion transporter 5 Utilized transport, no gene assigned.
- prostaglandin-d1 [extracellular space] + Reduced glutathione [cytosol] + Bicarbonate [cytosol] ⇌ prostaglandin-d1 [cytosol] + Reduced glutathione [extracellular space] + Bicarbonate [extracellular space]. Resistance-Nodulation-Cell Division (RND) TCDB:2.A.60.1.2, no gene assigned.
- prostaglandin-d1 [extracellular space] ⇌ prostaglandin-d1 [cytosol]. Organic anion transporter 5 Utilized transport, no gene assigned.
- Reduced glutathione [cytosol] + Bicarbonate [cytosol] + prostaglandin D2(1-) [extracellular space] ⇌ Reduced glutathione [extracellular space] + Bicarbonate [extracellular space] + prostaglandin D2(1-) [cytosol]. Resistance-Nodulation-Cell Division (RND) TCDB:2.A.60.1.2, no gene assigned.
- prostaglandin-d3 [extracellular space] + Reduced glutathione [cytosol] + Bicarbonate [cytosol] ⇌ prostaglandin-d3 [cytosol] + Reduced glutathione [extracellular space] + Bicarbonate [extracellular space]. Resistance-Nodulation-Cell Division (RND) TCDB:2.A.60.1.2, no gene assigned.
- prostaglandin-d3 [extracellular space] ⇌ prostaglandin-d3 [cytosol]. Organic anion transporter 5 Utilized transport, no gene assigned.
- Reduced glutathione [cytosol] + Bicarbonate [cytosol] + prostaglandin E1(1-) [extracellular space] ⇌ Reduced glutathione [extracellular space] + Bicarbonate [extracellular space] + prostaglandin E1(1-) [cytosol]. Resistance-Nodulation-Cell Division (RND) TCDB:2.A.60.1.2, no gene assigned.
- Prostaglandin E3 [extracellular space] + Reduced glutathione [cytosol] + Bicarbonate [cytosol] ⇌ Prostaglandin E3 [cytosol] + Reduced glutathione [extracellular space] + Bicarbonate [extracellular space]. Resistance-Nodulation-Cell Division (RND) TCDB:2.A.60.1.2, no gene assigned.
- Prostaglandin E3 [extracellular space] ⇌ Prostaglandin E3 [cytosol]. Organic anion transporter 5 Utilized transport, no gene assigned.
- prostaglandin-f1alpha [extracellular space] + Reduced glutathione [cytosol] + Bicarbonate [cytosol] ⇌ prostaglandin-f1alpha [cytosol] + Reduced glutathione [extracellular space] + Bicarbonate [extracellular space]. Resistance-Nodulation-Cell Division (RND) TCDB:2.A.60.1.2, no gene assigned.
- prostaglandin-f1alpha [extracellular space] ⇌ prostaglandin-f1alpha [cytosol]. Organic anion transporter 5 Utilized transport, no gene assigned.
- Reduced glutathione [cytosol] + Bicarbonate [cytosol] + prostaglandin F2alpha(1-) [extracellular space] ⇌ Reduced glutathione [extracellular space] + Bicarbonate [extracellular space] + prostaglandin F2alpha(1-) [cytosol]. Resistance-Nodulation-Cell Division (RND) TCDB:2.A.60.1.2, no gene assigned.
- prostaglandin-f2beta [extracellular space] + Reduced glutathione [cytosol] + Bicarbonate [cytosol] ⇌ prostaglandin-f2beta [cytosol] + Reduced glutathione [extracellular space] + Bicarbonate [extracellular space]. Resistance-Nodulation-Cell Division (RND) TCDB:2.A.60.1.2, no gene assigned.
- prostaglandin-f2beta [extracellular space] ⇌ prostaglandin-f2beta [cytosol]. Organic anion transporter 5 Utilized transport, no gene assigned.
- prostaglandin-g2 [extracellular space] + Reduced glutathione [cytosol] + Bicarbonate [cytosol] ⇌ prostaglandin-g2 [cytosol] + Reduced glutathione [extracellular space] + Bicarbonate [extracellular space]. Resistance-Nodulation-Cell Division (RND) TCDB:2.A.60.1.2, no gene assigned.
- prostaglandin-g2 [extracellular space] ⇌ prostaglandin-g2 [cytosol]. Organic anion transporter 5 Utilized transport, no gene assigned.
- Reduced glutathione [cytosol] + Bicarbonate [cytosol] + prostaglandin H2(1-) [extracellular space] ⇌ Reduced glutathione [extracellular space] + Bicarbonate [extracellular space] + prostaglandin H2(1-) [cytosol]. Resistance-Nodulation-Cell Division (RND) TCDB:2.A.60.1.2, no gene assigned.
- Reduced glutathione [cytosol] + Bicarbonate [cytosol] + prostaglandin I2(1-) [extracellular space] ⇌ Reduced glutathione [extracellular space] + Bicarbonate [extracellular space] + prostaglandin I2(1-) [cytosol]. Resistance-Nodulation-Cell Division (RND) TCDB:2.A.60.1.2, no gene assigned.
- Bicarbonate [cytosol] + prostaglandin H2(1-) [extracellular space] ⇌ Bicarbonate [extracellular space] + prostaglandin H2(1-) [cytosol]. Prostaglandin H2 transport, no gene assigned.
- Bicarbonate [cytosol] + prostaglandin I2(1-) [extracellular space] ⇌ Bicarbonate [extracellular space] + prostaglandin I2(1-) [cytosol]. Prostaglandin I2 transport, no gene assigned.
- prostaglandin I2(1-) [extracellular space] ⇌ prostaglandin I2(1-) [cytosol]. Organic anion transporter 5 Utilized transport, no gene assigned.
- prostaglandin H2(1-) [extracellular space] ⇌ prostaglandin H2(1-) [cytosol]. Organic anion transporter 5 Utilized transport, no gene assigned.
- ATP(4-) [cytosol] + H2O [cytosol] + prostaglandin E1(1-) [cytosol] → ADP(3-) [cytosol] + H+ [cytosol] + phosphate [cytosol] + prostaglandin E1(1-) [extracellular space]. prostaglandine E1 transport (ATP-dependent), encoded by 100766754.
- prostaglandin E1(1-) [extracellular space] ⇌ prostaglandin E1(1-) [cytosol]. Organic anion transporter 5 Utilized transport, no gene assigned.
- prostaglandin D2(1-) [extracellular space] ⇌ prostaglandin D2(1-) [cytosol]. Organic anion transporter 5 Utilized transport, no gene assigned.
- leukotriene F4 [extracellular space] ⇌ leukotriene F4 [cytosol]. leukotriene F4 transport, no gene assigned.
- leukotriene B4(1-) [extracellular space] ⇌ leukotriene B4(1-) [cytosol]. leukotriene B4 transport, no gene assigned.
- leukotriene A4(1-) [extracellular space] ⇌ leukotriene A4(1-) [cytosol]. leukotriene A4 transport, no gene assigned.
- leukotriene D4(1-) [extracellular space] ⇌ leukotriene D4(1-) [cytosol]. leukotriene D4 transport, no gene assigned.
- ATP(4-) [cytosol] + H2O [cytosol] + sulfate [cytosol] → ADP(3-) [cytosol] + H+ [cytosol] + phosphate [cytosol] + sulfate [extracellular space]. Active transport, no gene assigned.
- oxalate(2-) [cytosol] + 2 sulfate [extracellular space] → oxalate(2-) [extracellular space] + 2 sulfate [cytosol]. sulfate transport via oxalate countertransport (2:1), encoded by 100760402 or 103159861 or 100762932.
- 3beta-hydroxyandrost-5-en-17-one 3-sulfate(1-) [extracellular space] ⇌ 3beta-hydroxyandrost-5-en-17-one 3-sulfate(1-) [cytosol]. Organic anion transporter 5 Utilized transport, no gene assigned.
- estrone 3-sulfate(1-) [extracellular space] ⇌ estrone 3-sulfate(1-) [cytosol]. Organic anion transporter 5 Utilized transport, no gene assigned.
- 2 Chloride [extracellular space] + hydroxide ion [cytosol] → 2 Chloride [cytosol] + hydroxide ion [extracellular space]. chloride transport via hydroxide countertransport (2:1), encoded by 100760402.
- 5-formyltetrahydrofolate(2-) [extracellular space] + hydroxide ion [cytosol] ⇌ 5-formyltetrahydrofolate(2-) [cytosol] + hydroxide ion [extracellular space]. 5-formyltetrahydrofolate transport via anion exchange, encoded by 100689407.
- hydroxide ion [cytosol] + thiamine(1+) monophosphate(2-) [extracellular space] ⇌ hydroxide ion [extracellular space] + thiamine(1+) monophosphate(2-) [cytosol]. Thiamine monophosphate transport in via anion antiport, encoded by 100763232 or 100757463.
- 3 hydroxide ion [extracellular space] + thiamine(1+) triphosphate(4-) [cytosol] → 3 hydroxide ion [cytosol] + thiamine(1+) triphosphate(4-) [extracellular space]. Thiamine triphosphate transport in via anion antiport, encoded by 100763232 or 100757463.
- 5-Methyltetrahydrofolate [extracellular space] + hydroxide ion [cytosol] ⇌ 5-Methyltetrahydrofolate [cytosol] + hydroxide ion [extracellular space]. 5-methyltetrahydrofolate transport via anion exchange, encoded by 100689407.
- Folate [extracellular space] + hydroxide ion [cytosol] ⇌ Folate [cytosol] + hydroxide ion [extracellular space]. folate transport via anion exchange, encoded by 100689407.
- hydroxide ion [cytosol] + 5,6,7,8-Tetrahydrofolate [extracellular space] ⇌ hydroxide ion [extracellular space] + 5,6,7,8-Tetrahydrofolate [cytosol]. tetrahydrofolate transport via anion exchange, encoded by 100689407.
- ATP(4-) [cytosol] + H2O [cytosol] + phosphatidylethanolamine [extracellular space] → ADP(3-) [cytosol] + H+ [cytosol] + phosphatidylethanolamine [cytosol] + phosphate [cytosol]. phosphatidylethanolamine flippase, encoded by (100763581 and 100756251) or (100763292 and 100756251) or (100756975 and 100756251) or (100763292 and 100751875) or (100756975 and 100751875).
- phosphatidylethanolamine [extracellular space] ⇌ phosphatidylethanolamine [cytosol]. phosphatidylethanolamine transport, no gene assigned.
- Protoheme [extracellular space] ⇌ Protoheme [cytosol]. heme transport, encoded by 100757832 or 100766724.
- ATP(4-) [cytosol] + H2O [cytosol] + phosphatidylserine [extracellular space] → ADP(3-) [cytosol] + H+ [cytosol] + phosphate [cytosol] + phosphatidylserine [cytosol]. phosphatidylserine flippase, encoded by (100763581 and 100756251) or (100763292 and 100756251) or (100756975 and 100756251) or (100763292 and 100751875) or (100756975 and 100751875) or (100756336 and 100756251) or (100756336 and 100751875).
- phosphatidylserine [extracellular space] ⇌ phosphatidylserine [cytosol]. phosphatidylserine transport, no gene assigned.
- H+ [cytosol] + Thiamin [extracellular space] ⇌ H+ [extracellular space] + Thiamin [cytosol]. Thiamine transport in via proton antiport, encoded by 100763232 or 100757463.
- Thymidine [extracellular space] ⇌ Thymidine [cytosol]. thymd transport, encoded by 100761966 or 100754792.
- Thymine [extracellular space] ⇌ Thymine [cytosol]. thymine reversible transport via facilated diffusion, encoded by 100761966 or 100754792.
- Uracil [extracellular space] ⇌ Uracil [cytosol]. uracil transport via facilated diffusion, encoded by 100761966 or 100754792.
- Urea [extracellular space] ⇌ Urea [cytosol]. Urea transport via facilitate diffusion, encoded by 100773795 or 100774089 or 100753604 or 100767281 or 100762692 or 100772598 or 100751558 or 100760137 or 100758981.
- Acetyl-CoA [cytosol] ⇌ Acetyl-CoA [golgi apparatus]. acetyl-coa transport, encoded by 100756415.
- Acetone [extracellular space] + H+ [extracellular space] ⇌ Acetone [cytosol] + H+ [cytosol]. acetone transport via proton symport, encoded by 100775004 or 100772122 or 100768407.
- adenosine [extracellular space] ⇌ adenosine [cytosol]. adenosine facilated transport in cytosol, encoded by 100761966 or 100754792.
- androsterone 3-glucosiduronic acid [cytosol] + ATP(4-) [cytosol] + H2O [cytosol] → ADP(3-) [cytosol] + androsterone 3-glucosiduronic acid [extracellular space] + H+ [cytosol] + phosphate [cytosol]. glucuronidated compound transport, encoded by 100689208.
- ATP(4-) [cytosol] + 3',5'-cyclic AMP(1-) [cytosol] + H2O [cytosol] → ADP(3-) [cytosol] + 3',5'-cyclic AMP(1-) [extracellular space] + H+ [cytosol] + phosphate [cytosol]. cAMP transport (ATP-dependent), encoded by 100766754 or 100774121.
- 3',5'-cyclic GMP(1-) [cytosol] + ATP(4-) [cytosol] + H2O [cytosol] → 3',5'-cyclic GMP(1-) [extracellular space] + ADP(3-) [cytosol] + H+ [cytosol] + phosphate [cytosol]. cGMP transport (ATP-dependent), encoded by 100766754 or 100774121.
- ATP(4-) [cytosol] + cholesterol [cytosol] + H2O [cytosol] → ADP(3-) [cytosol] + cholesterol [extracellular space] + H+ [cytosol] + phosphate [cytosol]. cholesterol efflux (ATP depedent), encoded by 100761226.
- Cytidine [extracellular space] ⇌ Cytidine [cytosol]. cytidine facilated transport in cytosol, encoded by 100761966 or 100754792.
- dehydroascorbic acid [extracellular space] ⇌ dehydroascorbic acid [cytosol]. dehydroascorbate transport (uniport), encoded by 100770570 or 100766656 or 100753506.
- ATP(4-) [cytosol] + estrone 3-glucosiduronic acid [cytosol] + H2O [cytosol] → ADP(3-) [cytosol] + estrone 3-glucosiduronic acid [extracellular space] + H+ [cytosol] + phosphate [cytosol]. ABC transporter, encoded by 100767558.
- D-Glucosamine [extracellular space] ⇌ D-Glucosamine [cytosol]. glucosamine transport (uniport), encoded by 100753506 or 100750908 or 100766656.
- Guanosine [extracellular space] ⇌ Guanosine [cytosol]. guanosine facilated transport in cytosol, encoded by 100761966 or 100754792.
- hypoxanthine [extracellular space] ⇌ hypoxanthine [cytosol]. Hypoxanthine transport, encoded by 100761966.
- Inosine [extracellular space] ⇌ Inosine [cytosol]. Inosine transport (diffusion), encoded by 100761966 or 100754792.
- D-Mannose [extracellular space] ⇌ D-Mannose [cytosol]. mannose transport (uniport), encoded by 100753506 or 100750908 or 100770570.
- ATP(4-) [cytosol] + H2O [cytosol] + testosterone 3-glucosiduronic acid [cytosol] → ADP(3-) [cytosol] + H+ [cytosol] + phosphate [cytosol] + testosterone 3-glucosiduronic acid [extracellular space]. glucuronidated compound transport, encoded by 100689208.
- Uridine [extracellular space] ⇌ Uridine [cytosol]. uridine facilated transport in cytosol, encoded by 100761966 or 100754792.
- ATP(4-) [cytosol] + 2 calcium(2+) [cytosol] + H2O [cytosol] → ADP(3-) [cytosol] + 2 calcium(2+) [extracellular space] + H+ [extracellular space] + phosphate [cytosol]. Ca ATPase, encoded by 100759670 or 100764868 or 100764066 or 100753233.
- 20-Hydroxyeicosatetraenoic acid;20-HETE [extracellular space] ⇌ 20-Hydroxyeicosatetraenoic acid;20-HETE [cytosol]. Organic anion transporter 5 Utilized transport, no gene assigned.
- ATP(4-) [cytosol] + Decanoate (n-C10:0) [cytosol] + H2O [cytosol] → ADP(3-) [cytosol] + Decanoate (n-C10:0) [extracellular space] + H+ [cytosol] + phosphate [cytosol]. ATP-binding Cassette (ABC) TCDB:3.A.1.211.1, no gene assigned.
- 1-methylnicotinamide [cytosol] + ATP(4-) [cytosol] + H2O [cytosol] → 1-methylnicotinamide [extracellular space] + ADP(3-) [cytosol] + H+ [cytosol] + phosphate [cytosol]. N1-Methylnicotinamide transport, no gene assigned.
- 24R,25-Dihyoxyvitamin D2 [cytosol] → 24R,25-Dihyoxyvitamin D2 [extracellular space]. 24,25-Dihydroxyvitamin D2 transport from cytoplasm, no gene assigned.
- (24R)-24,25-dihydroxycalciol [cytosol] → (24R)-24,25-dihydroxycalciol [extracellular space]. 24,25-Dihydroxyvitamin D3 transport from cytoplasm, no gene assigned.
- 4-nitrobenzene-1,2-diol [extracellular space] ⇌ 4-nitrobenzene-1,2-diol [cytosol]. xenobiotic transport, no gene assigned.
- 25-Hydroxyvitamin D2 [cytosol] ⇌ 25-Hydroxyvitamin D2 [extracellular space]. 25-hydroxyvitamin D2 transport from cytoplasm, no gene assigned.
- Calcidiol; 25-Hydroxyvitamin D3 [cytosol] ⇌ Calcidiol; 25-Hydroxyvitamin D3 [extracellular space]. 25-hydroxyvitamin D3 transport from cytoplasm, no gene assigned.
- 2-methylcitrate(3-) [cytosol] ⇌ 2-methylcitrate(3-) [extracellular space]. 2-methylcitrate transport via diffusion, no gene assigned.
- 3,4-Dihydroxyphenylethyleneglycol [cytosol] ⇌ 3,4-Dihydroxyphenylethyleneglycol [extracellular space]. 3,4-Dihydroxyphenylethyleneglycol transport (diffusion), no gene assigned.
- 3-(4-hydroxyphenyl)pyruvate [extracellular space] ⇌ 3-(4-hydroxyphenyl)pyruvate [cytosol]. Transport of 3-(4-hydroxyphenyl)pyruvate, no gene assigned.
- (S)-3-aminoisobutyric acid [cytosol] → (S)-3-aminoisobutyric acid [extracellular space]. 3-amino-isobutyrate transport, no gene assigned.
- 3-Methylimidazoleacetic acid [cytosol] ⇌ 3-Methylimidazoleacetic acid [extracellular space]. 3MLDA extracellular transport via diffusion, no gene assigned.
- 3-methyl-2-oxobutanoate [extracellular space] ⇌ 3-methyl-2-oxobutanoate [cytosol]. Transport of 3-methyl-2-oxobutanoate, no gene assigned.
- 3-methyl-2-oxopentanoate [extracellular space] ⇌ 3-methyl-2-oxopentanoate [cytosol]. Transport of 3-methyl-2-oxopentanoate, no gene assigned.
- 4 hydroxy debrisoquine [extracellular space] ⇌ 4 hydroxy debrisoquine [cytosol]. xenobiotic transport, no gene assigned.
- 4-methyl-2-oxopentanoate [extracellular space] ⇌ 4-methyl-2-oxopentanoate [cytosol]. Transport of 4-methyl-2-oxopentanoate, no gene assigned.
- 4-methylpentanal [cytosol] ⇌ 4-methylpentanal [extracellular space]. 4-methylpentanal transport, no gene assigned.
- 4 hydroxy tolbutamide [extracellular space] ⇌ 4 hydroxy tolbutamide [cytosol]. xenobiotic transport, no gene assigned.
- 4-Nitrophenyl sulfate [extracellular space] ⇌ 4-Nitrophenyl sulfate [cytosol]. xenobiotic transport, no gene assigned.
- 4-nitrophenol [extracellular space] ⇌ 4-nitrophenol [cytosol]. xenobiotic transport, no gene assigned.
- 4-pyridoxic acid [cytosol] + ATP(4-) [cytosol] + H2O [cytosol] → 4-pyridoxic acid [extracellular space] + ADP(3-) [cytosol] + H+ [cytosol] + phosphate [cytosol]. 4-Pyridoxal secretion, no gene assigned.
- 5alpha-Dihydrotestosterone sulfate [cytosol] ⇌ 5alpha-Dihydrotestosterone sulfate [extracellular space]. sulfonated testosterone transport, no gene assigned.
- 17beta-hydroxy-5alpha-androstan-3-one [extracellular space] ⇌ 17beta-hydroxy-5alpha-androstan-3-one [cytosol]. 5 alpha dihydrotesterone transport, no gene assigned.
- 5 hydroxy omeprazole [extracellular space] ⇌ 5 hydroxy omeprazole [cytosol]. xenobiotic transport, no gene assigned.
- 5-Methylthioadenosine [extracellular space] ⇌ 5-Methylthioadenosine [cytosol]. Transport of 5-S-methyl-5-thioadenosine, no gene assigned.
- 6 beta hydroxy testosterone [cytosol] ⇌ 6 beta hydroxy testosterone [extracellular space]. hydroxylated testosterone transport, no gene assigned.
- L-arabinitol [cytosol] → L-arabinitol [extracellular space]. L-arabinitol transport via passive diffusion, no gene assigned.
- acetaldehyde [extracellular space] ⇌ acetaldehyde [cytosol]. acetaldehyde reversible transport, no gene assigned.
- Type IIIA glycolipid [extracellular space] ⇌ Type IIIA glycolipid [cytosol]. blood group intracellular transport, no gene assigned.
- Type IIIAb [extracellular space] ⇌ Type IIIAb [cytosol]. blood group intracellular transport, no gene assigned.
- sialyl (1,3) sialyl (2,6) galactosylgloboside [cytosol] ⇌ sialyl (1,3) sialyl (2,6) galactosylgloboside [extracellular space]. acn13acngalgbside hs transport, no gene assigned.
- sialyl (2,3) sialyl (2,6) galactosylgloboside [cytosol] ⇌ sialyl (2,3) sialyl (2,6) galactosylgloboside [extracellular space]. acn23acngalgbside transport, no gene assigned.
- 3',8'-LD1 [extracellular space] ⇌ 3',8'-LD1 [cytosol]. blood group intracellular transport, no gene assigned.
- disialyl galactosylgloboside [cytosol] ⇌ disialyl galactosylgloboside [extracellular space]. acnacngalgbside hs transport, no gene assigned.
- VI3NeuAc-nLc6Cer [extracellular space] ⇌ VI3NeuAc-nLc6Cer [cytosol]. blood group intracellular transport, no gene assigned.
- aflatoxin B1 [extracellular space] ⇌ aflatoxin B1 [cytosol]. xenobiotic transport, no gene assigned.
- S-Adenosyl-L-homocysteine [extracellular space] ⇌ S-Adenosyl-L-homocysteine [cytosol]. Transport of S-adenosyl-L-homocysteine, no gene assigned.
- 5-Amino-1-(5-Phospho-D-ribosyl)imidazole-4-carboxamide [extracellular space] ⇌ 5-Amino-1-(5-Phospho-D-ribosyl)imidazole-4-carboxamide [cytosol]. Transport of 5-amino-1-(5-phospho-D-ribosyl)imidazole-4-carboxamide(2-), no gene assigned.
- 1-alkyl 2-lysoglycerol 3-phosphocholine [extracellular space] ⇌ 1-alkyl 2-lysoglycerol 3-phosphocholine [cytosol]. 1-alkyl 2-acylglycerol 3-phosphocholine transport, no gene assigned.
- aldosterone [cytosol] ⇌ aldosterone [extracellular space]. aldosterone transport, no gene assigned.
- androsterone [extracellular space] ⇌ androsterone [cytosol]. androsterone transport, no gene assigned.